One subsystem of Path2Models BMID000000141414, a genome-scale metabolic model of Legionella pneumophila serogroup 1 (strain 2300/99 Alcoy): 26 reactions and 26 genes.
The model assigns no subsystems; reactions are grouped by the KEGG pathway of their KEGG reaction, so a group may be only a fragment of its pathway. Arrows are two-way because the pipeline did not curate directions.

reaction | equation | compartment | EC | gene rule | PMID
dihydrofolate:NAD+ oxidoreductase | H(+) + NADH(2-) + folate ⇌ dihydrofolate(2-) + NAD(+) | intracellular | 1.5.1.3 | lpa_00514 | -
5,6,7,8-tetrahydrofolate:NAD+ oxidoreductase | H(+) + NADH(2-) + dihydrofolate(2-) ⇌ (6S)-5,6,7,8-tetrahydrofolate + NAD(+) | intracellular | 1.5.1.3 | lpa_00514 | -
5,6,7,8-tetrahydrofolate:NAD+ oxidoreductase | 2 H(+) + 2 NADH(2-) + folate ⇌ (6S)-5,6,7,8-tetrahydrofolate + 2 NAD(+) | intracellular | 1.5.1.3 | lpa_00514 | -
5,6,7,8-tetrahydrofolate:NADP+ oxidoreductase | H(+) + dihydrofolate(2-) + NADPH ⇌ NADP(+) + (6S)-5,6,7,8-tetrahydrofolate | intracellular | 1.5.1.3 | lpa_00514 or MetaCyc_GHRR_2139_MONOMER or MetaCyc_GHRR_367_MONOMER | -
dihydrofolate:NADP+ oxidoreductase | H(+) + NADPH + folate ⇌ dihydrofolate(2-) + NADP(+) | intracellular | 1.5.1.3 | lpa_00514 | -
7,8-dihydropteroate:L-glutamate ligase (ADP-forming) | H(+) + dihydrofolate(2-) + ADP + phosphate ⇌ ATP + L-glutamate + 7,8-dihydropteroate | intracellular | 6.3.2.12, 6.3.2.17 | lpa_01983 or MetaCyc_GHRR_1448_MONOMER | -
2-amino-4-hydroxy-6-hydroxymethyl-7,8-dihydropteridine-diphosphate:4-aminobenzoate 2-amino-4-hydroxydihydropteridine-6-methenyltransferase | 2-Amino-4-hydroxy-6-hydroxymethyl-7,8-dihydropteridine diphosphate + 4-aminobenzoate ⇌ diphosphate(3-) + 7,8-dihydropteroate | intracellular | 2.5.1.15 | lpa_04065 or MetaCyc_GHRR_2992_MONOMER | -
2-amino-4-hydroxy-6-hydroxymethyl-7,8-dihydropteridine:4-aminobenzoate 2-amino-4-hydroxydihydropteridine-6-methenyltransferase | H2O + 7,8-dihydropteroate ⇌ 4-aminobenzoate + 2-amino-6-(hydroxymethyl)-7,8-dihydropteridin-4-ol | intracellular | 2.5.1.15 | lpa_04065 | -
ATP:2-amino-4-hydroxy-6-hydroxymethyl-7,8-dihydropteridine 6'-pyrophosphotransferase | H(+) + 2-Amino-4-hydroxy-6-hydroxymethyl-7,8-dihydropteridine diphosphate + AMP ⇌ ATP + 2-amino-6-(hydroxymethyl)-7,8-dihydropteridin-4-ol | intracellular | 2.7.6.3 | lpa_02240 or MetaCyc_GHRR_1648_MONOMER | -
2-amino-4-hydroxy-6-(D-erythro-1,2,3-trihydroxypropyl)-7,8-dihydropteridine glycolaldehyde-lyase | 7,8-dihydroneopterin ⇌ glycolaldehyde + 2-amino-6-(hydroxymethyl)-7,8-dihydropteridin-4-ol | intracellular | 4.1.2.25 | lpa_02961 or MetaCyc_GHRR_2182_MONOMER | -
4-amino-4-deoxychorismate pyruvate-lyase | H(+) + pyruvate + 4-aminobenzoate ⇌ 4-amino-4-deoxychorismate(1-) | intracellular | 4.1.3.38 | lpa_00930 or MetaCyc_GHRR_698_MONOMER | -
chorismate:L-glutamine aminotransferase | chorismate(2-) + L-glutamine zwitterion ⇌ 4-amino-4-deoxychorismate(1-) + L-glutamate | intracellular | 2.6.1.85 | lpa_02259 or MetaCyc_GHRR_859_MONOMER or MetaCyc_GHRR_1352_MONOMER or MetaCyc_GHRR_2799_MONOMER or MetaCyc_GHRR_2920_MONOMER or MetaCyc_GHRR_1666_MONOMER | -
Tetrahydrofolyl-[Glu](n):L-glutamate gamma-ligase (ADP-forming) | Tetrahydrofolyl-[Glu](n) + ATP + L-glutamate ⇌ Tetrahydrofolyl-[Glu](n) + ADP + phosphate | intracellular | 6.3.2.17 | lpa_01983 | -
Tetrahydrofolate:L-glutamate gamma-ligase (ADP-forming) | ATP + (6S)-5,6,7,8-tetrahydrofolate + L-glutamate ⇌ a tetrahydrofolate-glutamate + ADP + phosphate | intracellular | 6.3.2.17 | lpa_01983 | -
R04638 | H2O + 7,8-dihydroneopterin 3'-triphosphate(4-) ⇌ H(+) + diphosphate(3-) + 7,8-dihydroneopterin 3'-phosphate(2-) | intracellular | 3.6.1.-, 3.6.1.n4 | - | -
R04621 | phosphate + 7,8-dihydroneopterin ⇌ 7,8-dihydroneopterin 3'-phosphate(2-) + H2O | intracellular | 3.6.1.- | - | -
5,6,7,8-tetrahydrofolate:NADP+ oxidoreductase | 2 H(+) + 2 NADPH + folate ⇌ 2 NADP(+) + (6S)-5,6,7,8-tetrahydrofolate | intracellular | 1.5.1.3 | lpa_00514 | -
7-aminomethyl-7-carbaguanine:NADP+ oxidoreductase | 3 H(+) + 7-cyano-7-deazaguanine + 2 NADPH ⇌ 7-ammoniomethyl-7-deazaguanine + 2 NADP(+) | intracellular | 1.7.1.13 | lpa_00970 or MetaCyc_GHRR_725_MONOMER | -
GTP 8,9-hydrolase | H(+) + H2O + GTP ⇌ Formamidopyrimidine nucleoside triphosphate | intracellular | 3.5.4.16 | lpa_04034 | -
formamidopyrimidine nucleoside triphosphate amidohydrolase | H2O + Formamidopyrimidine nucleoside triphosphate ⇌ 2 H(+) + formate + triaminopyrimidine triphosphate | intracellular | 3.5.4.16 | lpa_04034 | -
2,5-Diaminopyrimidine nucleoside triphosphate mutase | H(+) + triaminopyrimidine triphosphate ⇌ 2,5-Diamino-6-(5'-triphosphoryl-3',4'-trihydroxy-2'-oxopentyl)- amino-4-oxopyrimidine | intracellular | 3.5.4.16 | lpa_04034 | -
2-Amino-4-hydroxy-6-(erythro-1,2,3-trihydroxypropyl) dihydropteridine triphosphate hydrolase | H(+) + H2O + 7,8-dihydroneopterin 3'-triphosphate(4-) ⇌ 2,5-Diamino-6-(5'-triphosphoryl-3',4'-trihydroxy-2'-oxopentyl)- amino-4-oxopyrimidine | intracellular | 3.5.4.16 | lpa_04034 | -
7-carboxy-7-carbaguanine:ammonia ligase (ADP-forming) | H(+) + H2O + 7-cyano-7-deazaguanine + ADP + phosphate ⇌ NH4(+) + ATP + 7-carboxy-7-deazaguanine | intracellular | 6.3.4.20 | lpa_04195 | -
6-carboxy-5,6,7,8-tetrahydropterin ammonia-lyase | H(+) + 6-carboxy-5,6,7,8-tetrahydropterin ⇌ NH4(+) + 7-carboxy-7-deazaguanine | intracellular | 4.3.99.3 | lpa_02978 | -
2-amino-4-hydroxy-6-(erythro-1,2,3-trihydroxypropyl) dihydropteridine triphosphate lyase | H(+) + triphosphate(4-) + 6-pyruvoyl-5,6,7,8-tetrahydropterin ⇌ H(+) + 7,8-dihydroneopterin 3'-triphosphate(4-) | intracellular | 4.2.3.12 | lpa_04166 or MetaCyc_GHRR_3066_MONOMER | -
7,8-dihydroneopterin 3'-triphosphate acetaldehyde-lyase (6-carboxy-5,6,7,8-tetrahydropterin and triphosphate-forming) | H(+) + H2O + 7,8-dihydroneopterin 3'-triphosphate(4-) ⇌ 2 H(+) + 6-carboxy-5,6,7,8-tetrahydropterin + triphosphate(4-) + acetaldehyde | intracellular | 4.1.2.50 | lpa_04166 | -

Subsystem: Folate biosynthesis